Pathway: Biotin metabolism - Streptomyces sp. JL2001
KEGG pathway stjl00780
Organism: Streptomyces sp. JL2001 (Prokaryotes > Bacteria > Actinomycetota > Streptomyces)
The steps and any description are KEGG's general ones. This genome's genes are matched to them by orthology.
Only part of this genome's gene assignments is listed here.
Class: Metabolism > Metabolism of cofactors and vitamins

Biotin (vitamin H or vitamin B7) is the essential cofactor of biotin-dependent carboxylases, such as pyruvate carboxylase and acetyl-CoA carboxylase. Mammals cannot synthesize biotin, while in bacteria, fungi, and plants it is synthesized from pimelate thioester through different pathways. In E. coli and many organisms, pimelate thioester is derived from malonyl-ACP. The pathway starts with the methylation to malonyl-ACP methyl ester, followed by the fatty acid chain elongation cycle to form pimeloyl-ACP methyl ester, which is then demethylated to form pimeloyl-ACP. Pimeloyl-ACP is converted to biotin through the final four steps in the biotin bicyclic ring assembly, which are conserved among biotin-producing organisms. In B. subtilis, biotin is derived from pimeloyl-ACP formed by oxidative cleavage of long-chain acyl-ACPs. Some bacteria synthesize biotin from pimeloyl-CoA derived from pimelate. Biotin is covalently attached to biotin-dependent carboxylase by biotin protein ligase, also known as holocarboxylase synthase in mammals, to form an active holocarboxylase. After degradation of the biotinylated carboxylase into biocytin, it is further degraded by biotinidase to release free biotin, which is recycled in holocarboxylase synthesis. Biotin is catabolized by beta-oxidation of the valeric acid side chain or oxidation of sulfur in the heterocyclic ring.

## Reactions
- 3-Ketoglutaryl-[acp] methyl ester => 3-Hydroxyglutaryl-[acp] methyl ester. 3-Ketoglutaryl-[acp] methyl ester + NADPH + H+ <=> 3-Hydroxyglutaryl-[acp] methyl ester + NADP+ (R10116, EC 1.1.1.100). Catalysed by 3-oxoacyl-[acyl-carrier protein] reductase: ACE1OA_07380.
- 3-Ketopimeloyl-[acp] methyl ester => 3-Hydroxypimeloyl-[acp] methyl ester. 3-Ketopimeloyl-[acp] methyl ester + NADPH + H+ <=> 3-Hydroxypimeloyl-[acp] methyl ester + NADP+ (R10120, EC 1.1.1.100). Catalysed by 3-oxoacyl-[acyl-carrier protein] reductase: ACE1OA_07380.
- 7,8-Diaminononanoate => Dethiobiotin. ATP + 7,8-Diaminononanoate + CO2 <=> ADP + Orthophosphate + Dethiobiotin (R03182, EC 6.3.3.3). Catalysed by dethiobiotin synthetase: bioD (ACE1OA_29905).
- Dethiobiotin => Biotin. Dethiobiotin + Sulfur donor + 2 S-Adenosyl-L-methionine + 2 e- + 2 H+ <=> Biotin + 2 L-Methionine + 2 5'-Deoxyadenosine (R01078, EC 2.8.1.6). Catalysed by biotin synthase: bioB (ACE1OA_29915).
- 8-Amino-7-(carboxyamino)nonanoate => Dethiobiotin. 8-Amino-7-(carboxyamino)nonanoate + ATP <=> Dethiobiotin + ADP + Orthophosphate (R12934, EC 6.3.3.3). Catalysed by dethiobiotin synthetase: bioD.
